Pathway: Carbon fixation pathways in prokaryotes - Bradyrhizobium sp. ORS 278
KEGG pathway bra00720
Organism: Bradyrhizobium sp. ORS 278 (Prokaryotes > Bacteria > Alphaproteobacteria > Bradyrhizobium)
Derived from the reference map by orthology, which does not show that the pathway is active here.
Class: Metabolism > Energy metabolism

Reductive citrate cycle (Arnon-Buchanan cycle) (module M00173, partly present)
1. Acetyl-CoA => Pyruvate. 2 Reduced ferredoxin + Acetyl-CoA + CO2 + 2 H+ <=> 2 Oxidized ferredoxin + Pyruvate + CoA (R01196, EC 1.2.7.11). Catalysed by 2-oxoglutarate/2-oxoacid ferredoxin oxidoreductase subunit alpha: BRADO5801; 2-oxoglutarate/2-oxoacid ferredoxin oxidoreductase subunit beta: BRADO5802.
2. Pyruvate => Phosphoenolpyruvate. ATP + Pyruvate + H2O <=> AMP + Phosphoenolpyruvate + Orthophosphate (R00199, EC 2.7.9.2). Catalysed by pyruvate, water dikinase: pps (BRADO1573). Alternatively: ATP + Pyruvate + Orthophosphate <=> AMP + Phosphoenolpyruvate + Diphosphate (R00206, EC 2.7.9.1). Catalysed by pyruvate, orthophosphate dikinase: ppdK (BRADO2034), BRADO6353.
3. Phosphoenolpyruvate => Oxaloacetate. Orthophosphate + Oxaloacetate <=> H2O + Phosphoenolpyruvate + CO2 (R00345, EC 4.1.1.31). Catalysed by phosphoenolpyruvate carboxylase: ppc (BRADO2580).
4. Oxaloacetate => (S)-Malate. (S)-Malate + NAD+ <=> Oxaloacetate + NADH + H+ (R00342, EC 1.1.1.37). Catalysed by malate dehydrogenase: mdh (BRADO0403).
5. (S)-Malate <=> Fumarate. (S)-Malate <=> Fumarate + H2O (R01082, EC 4.2.1.2). Catalysed by fumarate hydratase, class I: fumA (BRADO5016); fumarate hydratase, class II: fumC (BRADO5584).
6. Fumarate <=> Succinate. Quinone + Succinate <=> Hydroquinone + Fumarate (R02164, EC 1.3.5.1). Catalysed by succinate dehydrogenase flavoprotein subunit: sdhA (BRADO0234); succinate dehydrogenase iron-sulfur subunit: sdhB (BRADO0235); succinate dehydrogenase cytochrome b subunit: sdhC (BRADO0232); succinate dehydrogenase membrane anchor subunit: sdhD (BRADO0233).
7. Succinate => Succinyl-CoA. ATP + Succinate + CoA <=> ADP + Orthophosphate + Succinyl-CoA (R00405, EC 6.2.1.5). Catalysed by succinyl-CoA synthetase alpha subunit: sucD (BRADO0405); succinyl-CoA synthetase beta subunit: sucC (BRADO0404).
8. Succinyl-CoA => 2-Oxoglutarate. 2 Reduced ferredoxin + Succinyl-CoA + CO2 + 2 H+ <=> 2 Oxidized ferredoxin + 2-Oxoglutarate + CoA (R01197, EC 1.2.7.11, 1.2.7.3). Catalysed by 2-oxoglutarate/2-oxoacid ferredoxin oxidoreductase subunit alpha: BRADO5801; 2-oxoglutarate/2-oxoacid ferredoxin oxidoreductase subunit beta: BRADO5802.
9. 2-Oxoglutarate => Isocitrate. Isocitrate + NADP+ <=> 2-Oxoglutarate + CO2 + NADPH + H+ (R00267, EC 1.1.1.42). Catalysed by isocitrate dehydrogenase: icd (BRADO2759).
10. Isocitrate => cis-Aconitate. Isocitrate <=> cis-Aconitate + H2O (R01900, EC 4.2.1.3). Catalysed by aconitate hydratase: acnA (BRADO0393).
11. cis-Aconitate => Citrate. Citrate <=> cis-Aconitate + H2O (R01325, EC 4.2.1.3). Catalysed by aconitate hydratase: acnA.
12. Citrate => (3S)-Citryl-CoA. Reaction R01322. No gene is listed for this step.
13. (3S)-Citryl-CoA => Oxaloacetate + Acetyl-CoA. Reaction R00354. No gene is listed for this step.

Further reactions
Acetyl-CoA => Malonyl-CoA. ATP + Acetyl-CoA + HCO3- <=> ADP + Orthophosphate + Malonyl-CoA (R00742, EC 6.4.1.2). Catalysed by acetyl-CoA carboxylase, biotin carboxylase subunit: accC (BRADO3500); acetyl-CoA carboxylase carboxyl transferase subunit alpha: accA (BRADO0606); acetyl-CoA carboxylase carboxyl transferase subunit beta: accD (BRADO0089); acetyl-CoA carboxylase biotin carboxyl carrier protein: accB (BRADO3501).
(S)-Methylmalonyl-CoA => (R)-Methylmalonyl-CoA. (R)-Methylmalonyl-CoA <=> (S)-Methylmalonyl-CoA (R02765, EC 5.1.99.1). Catalysed by methylmalonyl-CoA/ethylmalonyl-CoA epimerase: Putative glyoxalase I family protein (BRADO4168).
(R)-Methylmalonyl-CoA <=> Succinyl-CoA (R00833, EC 5.4.99.2). Catalysed by methylmalonyl-CoA mutase: mutB (BRADO2679), mutA (BRADO2682).
3-Methylfumaryl-CoA => (3S)-Citramalyl-CoA. 3-Methylfumaryl-CoA + H2O <=> (3S)-Citramalyl-CoA (R09282, EC 4.2.1.153). Catalysed by 3-methylfumaryl-CoA hydratase: BRADO1440.
Acetoacetyl-CoA => Acetyl-CoA. 2 Acetyl-CoA <=> CoA + Acetoacetyl-CoA (R00238, EC 2.3.1.9). Catalysed by acetyl-CoA C-acetyltransferase: phbA (BRADO0562), BRADO2393, BRADO2565, BRADO3110, atoB (BRADO3134), BRADO4314, BRADO6724.
10-Formyltetrahydrofolate => 5,10-Methenyltetrahydrofolate. 5,10-Methenyltetrahydrofolate + H2O <=> 10-Formyltetrahydrofolate + H+ (R01655, EC 3.5.4.9). Catalysed by methylenetetrahydrofolate dehydrogenase (NADP+) / methenyltetrahydrofolate cyclohydrolase: folD (BRADO0277).
5,10-Methenyltetrahydrofolate => 5,10-Methylenetetrahydrofolate. 5,10-Methylenetetrahydrofolate + NADP+ <=> 5,10-Methenyltetrahydrofolate + NADPH (R01220, EC 1.5.1.5). Catalysed by methylenetetrahydrofolate dehydrogenase (NADP+) / methenyltetrahydrofolate cyclohydrolase: folD.
5,10-Methylenetetrahydrofolate => 5-Methyltetrahydrofolate. 5-Methyltetrahydrofolate + NAD+ <=> 5,10-Methylenetetrahydrofolate + NADH + H+ (R07168, EC 1.5.1.54). Catalysed by methylenetetrahydrofolate reductase (NADH): metF (BRADO0995).
Acetyl phosphate <=> Acetate. ATP + Acetate <=> ADP + Acetyl phosphate (R00315, EC 2.7.2.1). Catalysed by acetate kinase: tdcD (BRADO1872), ackA (BRADO6361).
Acetate => Acetyl-CoA. ATP + Acetate + CoA <=> AMP + Diphosphate + Acetyl-CoA (R00235, EC 6.2.1.1). Catalysed by acetyl-CoA synthetase: acsA (BRADO0344), BRADO1339, BRADO3141.
